Pathway: Ribosome - Helicobacter pylori oki673
KEGG pathway hpyg03010
Organism: Helicobacter pylori oki673 (Prokaryotes > Bacteria > Campylobacterota > Helicobacter)
The steps and any description are KEGG's general ones. This genome's genes are matched to them by orthology.
Only part of this genome's gene assignments is listed here.
Class: Genetic Information Processing > Translation

## Genes
- HPOKI673_06600: 50S ribosomal protein L14 [K02874]
- HPOKI673_06615: 50S ribosomal protein L16 [K02878]
- rplB (HPOKI673_06635): large subunit ribosomal protein L2 [K02886]
- rplX (HPOKI673_06595): large subunit ribosomal protein L24 [K02895]
- HPOKI673_07475: 50S ribosomal protein L25 [K02897]
- HPOKI673_01600: 50S ribosomal protein L27 [K02899]
- HPOKI673_06610: 50S ribosomal protein L29 [K02904]
- HPOKI673_01075: 50S ribosomal protein L32 [K02911]
- rpmJ (HPOKI673_06540): large subunit ribosomal protein L36 [K02919]
- HPOKI673_06590: 50S ribosomal protein L5 [K02931]
- rplL (HPOKI673_05990): large subunit ribosomal protein L7/L12 [K02935]
- rpsJ (HPOKI673_06655): small subunit ribosomal protein S10 [K02946]
- HPOKI673_06530: 30S ribosomal protein S11 [K02948]
- rpsN (HPOKI673_06585): small subunit ribosomal protein S14 [K02954]
- HPOKI673_05730: 30S ribosomal protein S16 [K02959]
- HPOKI673_06605: 30S ribosomal protein S17 [K02961]
- HPOKI673_06565: 30S ribosomal protein S5 [K02988]
- HPOKI673_06270: 30S ribosomal protein S6 [K02990]
